CA (cumbof/muODE): glutaminyl-tRNAgln biosynthesis via transamidation
Organism: an organism or community that the file does not name
5 reactions and 1 gene.

1. L-Glutamine amidohydrolase (rxn00189_c0), EC 3.5.1.38, 3.5.1.1
   H2O + L-Glutamine → L-Glutamate + NH3  (cytosol)
   KEGG R00256; MetaNetX MNXR100030

2. L-Glutamate:tRNA(Glu) ligase (AMP-forming) (rxn06937_c0), EC 6.1.1.17
   ATP + L-Glutamate + tRNA-Glu → PPi + H+ + AMP + L-Glutamyl-tRNA-Glu  (cytosol)
   Genes: AAVN02000001_1_17
   KEGG R05578; MetaNetX MNXR100295

3. L-Asparagine amidohydrolase (rxn00342_c0), EC 3.5.1.38, 3.5.1.1
   H2O + L-Asparagine → NH3 + L-Aspartate  (cytosol)
   KEGG R00485; MetaNetX MNXR96056

4. L-Aspartate ammonia-lyase (rxn00347_c0), EC 3.5.1.38, 3.5.1.1
   L-Aspartate → NH3 + Fumarate  (cytosol)
   KEGG R00490; MetaNetX MNXR96099

5. D-Glutamine amidohydrolase (rxn01153_c0), EC 3.5.1.38, 3.5.1.1
   H2O + D-Glutamine → NH3 + D-Glutamate  (cytosol)
   KEGG R01579; MetaNetX MNXR107063